One subsystem of KBase model GCF_000215105.1, a genome-scale metabolic model of Isoptericola variabilis 225: 5 reactions and 4 genes.
The model file names no subsystems; reactions are grouped by the subsystem or pathway that their identifiers have in BiGG, VMH, KEGG or MetaCyc, so a group may be only a fragment of its pathway.

- H2O + NAD + 5-Carboxymethyl-2-hydroxymuconic semialdehyde → NADH + 2 H+ + 5-Carboxymethyl-2-hydroxymuconate in the cytosol. 5-carboxymethyl-2-hydroxymuconic-semialdehyde:NAD+ oxidoreductase (EC 1.1.1.312, 1.2.1.45, 1.2.1.60), encoded by ISOVA_RS08445.
- 5-Carboxymethyl-2-hydroxymuconate ⇌ 5-Carboxy-2-oxohept-3-enedioate in the cytosol. 5-Carboxymethyl-2-hydroxymuconate delta2,delta4-2-oxo,delta3-isomerase (EC 5.3.3.10), encoded by ISOVA_RS08435.
- H+ + 5-Carboxy-2-oxohept-3-enedioate → CO2 + 2-Hydroxyhepta-2,4-dienedioate in the cytosol. 5-Oxopent-3-ene-1,2,5-tricarboxylate carboxy-lyase (EC 4.1.1.68), encoded by ISOVA_RS15535.
- 2-Hydroxyhepta-2,4-dienedioate → 2-Oxohept-3-enedioate in the cytosol. rxn02885 (EC 5.3.2.M1, 5.3.3.-), encoded by ISOVA_RS15535.
- 2,4-Dihydroxyhept-2-enedioate → H2O + 2-Oxohept-3-enedioate in the cytosol. rxn02883 (EC 4.2.1.-), encoded by ISOVA_RS08455.

Subsystem: Tyrosine metabolism